S-methyl-5-thio-alpha-D-ribose 1-phosphate degradation I in an organism or community that the file does not name
Subsystem of GCA_030284685.1 (dienerlab/2026_strain_course), a genome-scale metabolic model of an organism or community that the file does not name. It holds 3 reactions and 1 gene.

1. 2-Oxoglutaramate amidohydrolase (rxn00200_c0), EC 3.5.1.3, 3.5.1.111
   H2O + 2-Oxoglutaramate -> NH3 + 2-Oxoglutarate  (cytosol)
   Genes: JASUZV010000006_1_46

2. 2-Oxosuccinamate amidohydrolase (rxn00254_c0), EC 3.5.1.3, 3.5.1.111
   H2O + 2-Oxosuccinamate -> NH3 + Oxaloacetate  (cytosol)
   Genes: JASUZV010000006_1_46

3. Monoamide of a dicarboxylic acid amidohydrolase (rxn06489_c0), EC 3.5.1.3, 3.5.1.111
   H2O + Monoamide of a dicarboxylic acid <-> NH3 + Dicarboxylate  (cytosol)
   Genes: JASUZV010000006_1_46